Organism: Mus musculus
Category: Metabolic
Propagated by homology from PW042139

Description:
A triglyceride (TG, triacylglycerol, TAG, or triacylglyceride) is an ester derived from glycerol and three fatty acids. Triglycerides are the main constituents of body fat in humans and other animals, as well as vegetable fat. They are also present in the blood to enable the bidirectional transference of adipose fat and blood glucose from the liver, and are a major component of human skin oils. (Wikipedia) De novo biosynthesis of triglycerides is also known as the phosphatidic acid pathway, and it is mainly associated with the liver and adipose tissue. All membrane-localized enzymes are coloured dark green in the image. First, dihydroxyacetone phosphate (or glycerone phosphate) from glycolysis is used by the cytosolic enzyme glycerol-3-phosphate dehydrogenase [NAD(+)] to synthesize sn-glycerol 3-phosphate. Second, the mitochondrial outer membrane enzyme glycerol-3-phosphate acyltransferase esterifies an acyl-group to the sn-1 position of sn-glycerol 3-phosphate to form 1-acyl-sn-glycerol 3-phosphate (lysophosphatidic acid or LPA). The next three steps are localized to the endoplasmic reticulum membrane. The enzyme 1-acyl-sn-glycerol-3-phosphate acyltransferase converts LPA into phosphatidic acid (1,2-diacyl-sn-glycerol 3-phosphate) by esterifying an acyl-group to the sn-2 position of the glycerol backbone. Next, magnesium-dependent phosphatidate phosphatase catalyzes the conversion of phosphatidic acid into diacylglycerol. Last, the enzyme diacylglycerol O-acyltransferase synthesizes triacylglycerol from diacylglycerol and a fatty acyl-CoA.

Reactions among these elements:
1. Dihydroxyacetone phosphate + NADH => Glycerol 3-phosphate + NAD; catalysed by Glycerol-3-phosphate dehydrogenase [NAD(+)], cytoplasmic (Gpd1)
2. Isoheneicosanoyl-CoA + Glycerol 3-phosphate => Coenzyme A + LysoPA(i-21:0/0:0); catalysed by Glycerol-3-phosphate acyltransferase (Gpam)
3. LysoPA(i-21:0/0:0) + Isododecanoyl-CoA => Coenzyme A + PA(i-21:0/i-12:0); catalysed by 1-Acyl-sn-glycerol-3-phosphate acyltransferase (Agpat2)
4. PA(i-21:0/i-12:0) + Water => DG(i-21:0/i-12:0/0:0) + Phosphate; catalysed by Phosphatidate phosphatase (Lpin1)

Proteins:
Glycerol-3-phosphate dehydrogenase [NAD(+)], cytoplasmic (Gpd1, P13707)

Metabolites:
Coenzyme A; DG(i-21:0/i-12:0/0:0); Dihydroxyacetone phosphate; Glycerol 3-phosphate; Hydrogen Ion; Isododecanoyl-CoA; Isoheneicosanoyl-CoA; LysoPA(i-21:0/0:0); NAD; NADH; PA(i-21:0/i-12:0); Phosphate; TG(i-21:0/i-12:0/16:0); Water

Pathway: De Novo Triacylglycerol Biosynthesis TG(i-21:0/i-12:0/16:0) (PW150137)